One subsystem of m9-EX_glc_e:3.72-EX_fru_e:0.66Context_Model (extrevaro/e-merlin), a genome-scale metabolic model of Pseudomonas putida KT2440: 42 reactions and 24 genes.
The model file names no subsystems; reactions are grouped by the subsystem or pathway that their identifiers have in BiGG, VMH, KEGG or MetaCyc, so a group may be only a fragment of its pathway.

1. Acyl-CoA dehydrogenase (octadecanoyl-CoA)
   Flavin adenine dinucleotide oxidized + Stearoyl-CoA (n-C18:0CoA) <=> Flavin adenine dinucleotide reduced + Trans-Octadec-2-enoyl-CoA  (cytosol)
   Genes: PP_0368 or PP_1893

2. 3-hydroxyacyl-CoA dehydratase (3-hydroxyoctadecanoyl-CoA), EC 4.2.1.134, 4.2.1.17
   (S)-3-Hydroxyoctadecanoyl-CoA <=> H2O + Trans-Octadec-2-enoyl-CoA  (cytosol)
   Genes: PP_2136 or PP_2217

3. 3-hydroxyacyl-CoA dehydratase (3-hydroxyoctanoyl-CoA), EC 4.2.1.17, 4.2.1.74
   (S)-3-Hydroxyoctanoyl-CoA <=> H2O + Trans-Oct-2-enoyl-CoA  (cytosol)
   Genes: PP_2047 or PP_2136 or PP_2217

4. Acyl-CoA dehydrogenase (octanoyl-CoA), EC 1.3.3.6, 1.3.8.7, 1.3.8.8
   Flavin adenine dinucleotide oxidized + Octanoyl-CoA (n-C8:0CoA) <=> Flavin adenine dinucleotide reduced + Trans-Oct-2-enoyl-CoA  (cytosol)
   Genes: PP_1893 or PP_2039 or PP_2048

5. 3-hydroxyacyl-CoA dehydratase (3-hydroxydecanoyl-CoA), EC 4.2.1.17, 4.2.1.74
   (S)-3-Hydroxydecanoyl-CoA <=> Trans-Dec-2-enoyl-CoA + H2O  (cytosol)
   Genes: PP_2047 or PP_2136 or PP_2217

6. Acyl-CoA dehydrogenase (decanoyl-CoA), EC 1.3.99.3
   Decanoyl-CoA (n-C10:0CoA) + Flavin adenine dinucleotide oxidized <=> Trans-Dec-2-enoyl-CoA + Flavin adenine dinucleotide reduced  (cytosol)
   Genes: PP_1893 or PP_2039 or PP_2048 or PP_2437

7. 3-hydroxyacyl-CoA dehydratase (3-hydroxydodecanoyl-CoA), EC 4.2.1.17, 4.2.1.74
   (S)-3-Hydroxydodecanoyl-CoA <=> Trans-Dodec-2-enoyl-CoA + H2O  (cytosol)
   Genes: PP_2047 or PP_2136 or PP_2217

8. Acyl-CoA dehydrogenase (dodecanoyl-CoA), EC 1.3.3.6, 1.3.8.7, 1.3.8.8
   Dodecanoyl-CoA (n-C12:0CoA) + Flavin adenine dinucleotide oxidized <=> Trans-Dodec-2-enoyl-CoA + Flavin adenine dinucleotide reduced  (cytosol)
   Genes: PP_1893 or PP_2039 or PP_2048 or PP_2437

9. 3-hydroxyacyl-CoA dehydratase (3-hydroxytetradecanoyl-CoA), EC 4.2.1.17, 4.2.1.74
   (S)-3-Hydroxytetradecanoyl-CoA <=> H2O + Trans-Tetradec-2-enoyl-CoA  (cytosol)
   Genes: PP_2047 or PP_2136 or PP_2217

10. Acyl-CoA dehydrogenase (tetradecanoyl-CoA), EC 1.3.3.6, 1.3.8.7, 1.3.8.8
   Flavin adenine dinucleotide oxidized + Tetradecanoyl-CoA (n-C14:0CoA) <=> Flavin adenine dinucleotide reduced + Trans-Tetradec-2-enoyl-CoA  (cytosol)
   Genes: PP_1893 or PP_2039 or PP_2048 or PP_2437

11. 3-hydroxyacyl-CoA dehydratase (3-hydroxyhexadecanoyl-CoA), EC 4.2.1.17, 4.2.1.74
   (S)-3-Hydroxyhexadecanoyl-CoA <=> H2O + Trans-Hexadec-2-enoyl-CoA  (cytosol)
   Genes: PP_2136 or PP_2217

12. Acyl-CoA dehydrogenase (hexadecanoyl-CoA), EC 1.3.3.6, 1.3.8.7, 1.3.8.8
   Flavin adenine dinucleotide oxidized + Palmitoyl-CoA (n-C16:0CoA) <=> Flavin adenine dinucleotide reduced + Trans-Hexadec-2-enoyl-CoA  (cytosol)
   Genes: PP_0368 or PP_1893

13. 3-hydroxyacyl-CoA dehydrogenase (acetoacetyl-CoA), EC 1.1.1.35
   (S)-3-Hydroxybutanoyl-CoA + Nicotinamide adenine dinucleotide => Acetoacetyl-CoA + H+ + Nicotinamide adenine dinucleotide - reduced  (cytosol)
   Genes: PP_2136 or PP_2214 or PP_3755

14. 3-ketoacyl-CoA thiolase, EC 2.3.1.9
   Acetoacetyl-CoA + Coenzyme A => 2 Acetyl-CoA  (cytosol)
   Genes: PP_2137 or PP_2215

15. Beta-ketoacyl-ACP synthase (2), EC 2.3.1.180
   Acetyl-CoA + H+ + Malonyl-[acyl-carrier protein] => Acetoacetyl-ACP + CO2 + Coenzyme A  (cytosol)
   Genes: PP_4379 or PP_4545

16. Acetyl-CoA C-acetyltransferase, EC 2.3.1.9
   2 Acetyl-CoA <=> Acetoacetyl-CoA + Coenzyme A  (cytosol)
   Genes: PP_2051 or PP_3754 or PP_4636

17. Acetyl-CoA carboxylase, EC 6.4.1.2
   Acetyl-CoA + ATP C10H12N5O13P3 + Bicarbonate => ADP C10H12N5O10P2 + H+ + Malonyl CoA C24H33N7O19P3S + Phosphate  (cytosol)
   Genes: PP_0558 and PP_0559 and PP_1607 and PP_1996

18. Malonyl-CoA-ACP transacylase, EC 2.3.1.-, 2.3.1.0, 2.3.1.39
   Acyl carrier protein + Malonyl CoA C24H33N7O19P3S <=> Coenzyme A + Malonyl-[acyl-carrier protein]  (cytosol)
   Genes: PP_1913 and PP_1915

19. 3-hydroxyacyl-CoA dehydrogenase (3-oxohexanoyl-CoA), EC 1.1.1.211, 1.1.1.35
   (S)-3-Hydroxyhexanoyl-CoA + Nicotinamide adenine dinucleotide => 3-Oxohexanoyl-CoA + H+ + Nicotinamide adenine dinucleotide - reduced  (cytosol)
   Genes: PP_2136 or PP_2214

20. 3-ketoacyl-CoA thiolase
   3-Oxohexanoyl-CoA + Coenzyme A => Acetyl-CoA + Butanoyl-CoA  (cytosol)
   Genes: PP_2137 or PP_2215

21. Acyl-CoA dehydrogenase (butanoyl-CoA), EC 1.3.3.6, 1.3.8.1, 1.3.8.7
   Butanoyl-CoA + Flavin adenine dinucleotide oxidized <=> Crotonoyl-CoA + Flavin adenine dinucleotide reduced  (cytosol)
   Genes: PP_1893 or PP_2216

22. 3-hydroxyacyl-CoA dehydratase (3-hydroxybutanoyl-CoA), EC 4.2.1.150, 4.2.1.17, 4.2.1.55
   (S)-3-Hydroxybutanoyl-CoA <=> Crotonoyl-CoA + H2O  (cytosol)
   Genes: PP_2136 or PP_2217

23. 3-hydroxyacyl-CoA dehydrogenase (3-oxooctanoyl-CoA), EC 1.1.1.211, 1.1.1.35
   (S)-3-Hydroxyoctanoyl-CoA + Nicotinamide adenine dinucleotide => 3-Oxooctanoyl-CoA + H+ + Nicotinamide adenine dinucleotide - reduced  (cytosol)
   Genes: PP_2136 or PP_2214

24. 3-ketoacyl-CoA thiolase
   3-Oxooctanoyl-CoA + Coenzyme A => Acetyl-CoA + Hexanoyl-CoA (n-C6:0CoA)  (cytosol)
   Genes: PP_2137 or PP_2215

25. Acyl-CoA dehydrogenase (hexanoyl-CoA), EC 1.3.99.3
   Flavin adenine dinucleotide oxidized + Hexanoyl-CoA (n-C6:0CoA) <=> Flavin adenine dinucleotide reduced + Trans-Hex-2-enoyl-CoA  (cytosol)
   Genes: PP_1893 or PP_2039 or PP_2048 or PP_2216

26. 3-hydroxyacyl-CoA dehydratase (3-hydroxyhexanoyl-CoA), EC 4.2.1.17, 4.2.1.74
   (S)-3-Hydroxyhexanoyl-CoA <=> H2O + Trans-Hex-2-enoyl-CoA  (cytosol)
   Genes: PP_2047 or PP_2136 or PP_2217

27. 3-hydroxyacyl-CoA dehydrogenase (3-oxodecanoyl-CoA), EC 1.1.1.211, 1.1.1.35
   (S)-3-Hydroxydecanoyl-CoA + Nicotinamide adenine dinucleotide => 3-Oxodecanoyl-CoA + H+ + Nicotinamide adenine dinucleotide - reduced  (cytosol)
   Genes: PP_2136 or PP_2214

28. 3-ketoacyl-CoA thiolase
   3-Oxodecanoyl-CoA + Coenzyme A => Acetyl-CoA + Octanoyl-CoA (n-C8:0CoA)  (cytosol)
   Genes: PP_2137 or PP_2215

29. 3-hydroxyacyl-CoA dehydrogenase (3-oxododecanoyl-CoA), EC 1.1.1.211, 1.1.1.35
   (S)-3-Hydroxydodecanoyl-CoA + Nicotinamide adenine dinucleotide => 3-Oxododecanoyl-CoA + H+ + Nicotinamide adenine dinucleotide - reduced  (cytosol)
   Genes: PP_2136 or PP_2214

30. 3-ketoacyl-CoA thiolase
   3-Oxododecanoyl-CoA + Coenzyme A => Acetyl-CoA + Decanoyl-CoA (n-C10:0CoA)  (cytosol)
   Genes: PP_2137 or PP_2215

31. 3-hydroxyacyl-CoA dehydrogenase (3-oxotetradecanoyl-CoA), EC 1.1.1.211, 1.1.1.35
   (S)-3-Hydroxytetradecanoyl-CoA + Nicotinamide adenine dinucleotide => 3-Oxotetradecanoyl-CoA + H+ + Nicotinamide adenine dinucleotide - reduced  (cytosol)
   Genes: PP_2136 or PP_2214

32. 3-ketoacyl-CoA thiolase
   3-Oxotetradecanoyl-CoA + Coenzyme A => Acetyl-CoA + Dodecanoyl-CoA (n-C12:0CoA)  (cytosol)
   Genes: PP_2137 or PP_2215

33. 3-hydroxyacyl-CoA dehydrogenase (3-oxohexadecanoyl-CoA), EC 1.1.1.211, 1.1.1.35
   (S)-3-Hydroxyhexadecanoyl-CoA + Nicotinamide adenine dinucleotide => 3-Oxohexadecanoyl-CoA + H+ + Nicotinamide adenine dinucleotide - reduced  (cytosol)
   Genes: PP_2136 or PP_2214

34. 3-ketoacyl-CoA thiolase
   3-Oxohexadecanoyl-CoA + Coenzyme A => Acetyl-CoA + Tetradecanoyl-CoA (n-C14:0CoA)  (cytosol)
   Genes: PP_2137 or PP_2215

35. 3-hydroxyacyl-CoA dehydrogenase (3-oxooctadecanoyl-CoA), EC 1.1.1.35
   (S)-3-Hydroxyoctadecanoyl-CoA + Nicotinamide adenine dinucleotide => 3-Oxooctadecanoyl-CoA + H+ + Nicotinamide adenine dinucleotide - reduced  (cytosol)
   Genes: PP_2136 or PP_2217

36. Acetyl-CoA acyltransferase (hexadecanoyl-CoA), (r)
   3-Oxooctadecanoyl-CoA + Coenzyme A => Acetyl-CoA + Palmitoyl-CoA (n-C16:0CoA)  (cytosol)
   Genes: PP_2137 or PP_2215

37. 3-hydroxyacyl-CoA dehydrogenase (3-hydroxyacyl-CoA dehydrogenase (3-oxovaleryl-CoA))
   3-Hydroxypentoyl-CoA + Nicotinamide adenine dinucleotide => 3-Ocopentanoyl-CoA + H+ + Nicotinamide adenine dinucleotide - reduced  (cytosol)
   Genes: PP_2136 or PP_2214

38. Acetyl-CoA C-acyltransferase (3-oxovaleryl-CoA)
   3-Ocopentanoyl-CoA + Coenzyme A => Acetyl-CoA + Propanoyl-CoA  (cytosol)
   Genes: PP_2137 or PP_2215

39. 3-cis-2-trans-enoyl-CoA isomerase, EC 5.3.3.8
   Hexadecenoyl-CoA (n-C16:1CoA) => Trans-Hexadec-2-enoyl-CoA  (cytosol)
   Genes: PP_2136

40. 3-cis-2-trans-enoyl-CoA isomerase, EC 5.3.3.8
   Octadecenoyl-CoA (n-C18:1CoA) => Trans-Octadec-2-enoyl-CoA  (cytosol)
   Genes: PP_2136

41. 3-cis-2-trans-enoyl-CoA isomerase, EC 5.3.3.8
   Tetradecenoyl-CoA (n-C14:1CoA) => Trans-Tetradec-2-enoyl-CoA  (cytosol)
   Genes: PP_2136

42. 3-hydroxyacyl-CoA dehydratase (3-hydroxypentanoyl-CoA)
   3-Hydroxypentoyl-CoA <=> H2O + Pent-2-enoyl-CoA  (cytosol)
   Genes: PP_2136 or PP_2217

Subsystem: Membrane Lipid Metabolism